Lactobacillus crispatus strain UMNLC3 (Tjmoutinho/Lactobacillus): Pentose phosphate pathway
Organism: Lactobacillus crispatus
14 reactions and 15 genes.
The model file names no subsystems; reactions are grouped by the subsystem or pathway that their identifiers have in BiGG, VMH, KEGG or MetaCyc, so a group may be only a fragment of its pathway.

reaction | equation | compartment | EC | gene rule | PMID
ATP:D-ribose 5-phosphotransferase | ATP + D-Ribose <=> ADP + H+ + ribose-5-phosphate | cytosol | 2.7.1.15 | 47770__SBML_DOTDSBML_DOT__peg_._1271 | -
ATP:D-ribose-5-phosphate diphosphotransferase | ATP + ribose-5-phosphate <=> AMP + H+ + PRPP | cytosol | 2.7.6.1 | 47770__SBML_DOTDSBML_DOT__peg_._1152 or 47770__SBML_DOTDSBML_DOT__peg_._352 | -
D-Ribose 1,5-phosphomutase | Ribose 1-phosphate <=> ribose-5-phosphate | cytosol | 5.4.2.2, 5.4.2.7 | 47770__SBML_DOTDSBML_DOT__peg_._1378 | -
ATP:2-dehydro-3-deoxy-D-gluconate 6-phosphotransferase | ATP + 2-keto-3-deoxygluconate <=> ADP + H+ + 2-Keto-3-deoxy-6-phosphogluconate | cytosol | 2.7.1.178, 2.7.1.45 | 47770__SBML_DOTDSBML_DOT__peg_._1369 | -
2-dehydro-3-deoxy-D-gluconate-6-phosphate D-glyceraldehyde-3-phosphate-lyase | 2-Keto-3-deoxy-6-phosphogluconate <=> Pyruvate + Glyceraldehyde3-phosphate | cytosol | 4.1.2.-, 4.1.2.14 | 47770__SBML_DOTDSBML_DOT__peg_._1546 and 47770__SBML_DOTDSBML_DOT__peg_._1546 | -
ATP:(R)-glycerate 2-phosphotransferase | ATP + Glycerate <=> ADP + H+ + 2-Phospho-D-glycerate | cytosol | 2.7.1.-, 2.7.1.165, 2.7.1.31 | 47770__SBML_DOTDSBML_DOT__peg_._1787 | -
Deoxyribokinase | ADP + H+ + deoxyribose-5-phosphate <=> ATP + Thyminose | cytosol | 2.7.1.15 | 47770__SBML_DOTDSBML_DOT__peg_._1271 | -
ATP:D-Gluconate 6-phosphotransferase | ATP + GLCN <=> ADP + H+ + 6-Phospho-D-gluconate | cytosol | 2.7.1.12 | 47770__SBML_DOTDSBML_DOT__peg_._465 or 47770__SBML_DOTDSBML_DOT__peg_._465 | -
6-Phospho-D-gluconate:NADP+ 2-oxidoreductase (decarboxylating) | NADP + 6-Phospho-D-gluconate => NADPH + CO2 + D-Ribulose5-phosphate | cytosol | 1.1.1.351, 1.1.1.44 | 47770__SBML_DOTDSBML_DOT__peg_._1314 | -
D-Ribulose-5-phosphate 3-epimerase | D-Ribulose5-phosphate <=> D-Xylulose5-phosphate | cytosol | 5.1.3.1 | (47770__SBML_DOTDSBML_DOT__peg_._1828 or 47770__SBML_DOTDSBML_DOT__peg_._631) or 47770__SBML_DOTDSBML_DOT__peg_._1891 | -
D-Xylulose 5-phosphate D-glyceraldehyde-3-phosphate-lyase (adding phosphate; acetyl-phosphate-forming) | Phosphate + D-Xylulose5-phosphate => H2O + Glyceraldehyde3-phosphate + Acetylphosphate | cytosol | 4.1.2.22, 4.1.2.9 | 47770__SBML_DOTDSBML_DOT__peg_._1263 | -
D-ribose-5-phosphate aldose-ketose-isomerase | D-Ribulose5-phosphate => ribose-5-phosphate | cytosol | 5.3.1.6 | - | -
beta-D-Glucose-6-phosphate:NADP+ 1-oxoreductase | NADP + beta-D-Glucose 6-phosphate <=> NADPH + H+ + 6-phospho-D-glucono-1-5-lactone | cytosol | 1.1.1.49 | 47770__SBML_DOTDSBML_DOT__peg_._520 | -
6-Phospho-D-glucono-1,5-lactone lactonohydrolase | H2O + 6-phospho-D-glucono-1-5-lactone => H+ + 6-Phospho-D-gluconate | cytosol | 3.1.1.31 | 47770__SBML_DOTDSBML_DOT__peg_._1014 | -